Escherichia coli 042 (maitevs/proyecto_redes): Pyrimidine synthesis
Organism: Escherichia coli 042
12 reactions and 4 genes.
The model file names no subsystems; reactions are grouped by the subsystem or pathway that their identifiers have in BiGG, VMH, KEGG or MetaCyc, so a group may be only a fragment of its pathway.

- Orotate + 5-Phospho-alpha-D-ribose 1-diphosphate → Orotidine 5-phosphate + Diphosphate in the cytosol. Orotidine-5'-phosphate pyrophosphate phosphoribosyltransferase, encoded by 216592.3.4101_13.peg.
- Cytidine + DCTP → CMP + DCDP + H+ in the cytosol. Cytidine kinase (dCTP:Cytidine), encoded by EC042_RS12340 or (EC042_RS16035 or WP_001587372.1).
- Cytidine + DUTP → CMP + DUDP + H+ in the cytosol. Cytidine kinase (dUTP:Cytidine), encoded by EC042_RS12340 or (EC042_RS16035 or WP_001587372.1).
- Cytidine + DATP → CMP + DADP + H+ in the cytosol. Cytidine kinase (dATP:Cytidine), encoded by EC042_RS12340 or (EC042_RS16035 or WP_001587372.1).
- Cytidine + DGTP → CMP + DGDP + H+ in the cytosol. Cytidine kinase (dGTP:Cytidine), encoded by EC042_RS12340 or (EC042_RS16035 or WP_001587372.1).
- Cytidine + DTTP → CMP + DTDP + H+ in the cytosol. Cytidine kinase (dTTP:Cytidine), encoded by EC042_RS12340 or (EC042_RS16035 or WP_001587372.1).
- Uridine + UTP → H+ + UDP + UMP in the cytosol. Uridine kinase (UTP:Uridine), encoded by EC042_RS12340 or (WP_001587372.1 or EC042_RS16035).
- DCTP + Uridine → DCDP + H+ + UMP in the cytosol. Uridine kinase (dCTP:Uridine), encoded by EC042_RS12340 or (EC042_RS16035 or WP_001587372.1).
- DUTP + Uridine → DUDP + H+ + UMP in the cytosol. Uridine kinase (dUTP:Uridine), encoded by EC042_RS12340 or (WP_001587372.1 or EC042_RS16035).
- DATP + Uridine → DADP + H+ + UMP in the cytosol. Uridine kinase (dATP:Uridine), encoded by EC042_RS12340 or (EC042_RS16035 or WP_001587372.1).
- DGTP + Uridine → DGDP + H+ + UMP in the cytosol. Uridine kinase (dGTP:Uridine), encoded by EC042_RS12340 or (WP_001587372.1 or EC042_RS16035).
- DTTP + Uridine → DTDP + H+ + UMP in the cytosol. Uridine kinase (dTTP:Uridine), encoded by EC042_RS12340 or (WP_001587372.1 or EC042_RS16035).

Genes: 216592.3.4101_13.peg, EC042_RS12340, EC042_RS16035, WP_001587372.1